One subsystem of 40324.967 (emmamglass/ProbioticsAndWomensHealth), a genome-scale metabolic model of Stenotrophomonas maltophilia: 20 reactions and 33 genes.
The model file names no subsystems; reactions are grouped by the subsystem or pathway that their identifiers have in BiGG, VMH, KEGG or MetaCyc, so a group may be only a fragment of its pathway.
Identifiers like stes:MG068_13960 are KEGG genes, often of other species, which seem to stand in for this genome's matching genes.

1. 2-Oxosuccinamate amidohydrolase, EC 3.5.1.-, 3.5.1.3
   2-Oxosuccinamate + H2O <=> NH3 + Oxaloacetate  (cytosol)
   Genes: stes:MG068_13960

2. 2-oxoglutarate-glutamate aminotransferase, EC 2.6.1.1
   2-Oxoglutarate + L-Aspartate <=> L-Glutamate + Oxaloacetate  (cytosol)
   Genes: hlm:DV707_08670

3. Glucosamine--Fructose-6-Phosphate Aminotransferase (Isomerizing), EC 2.6.1.16
   L-Glutamine + D-fructose-6-phosphate <=> L-Glutamate + D-Glucosamine phosphate  (cytosol)
   Genes: red:roselon_00100 or lfb:C1X05_09295 or sten:CCR98_17775 or sten:CCR98_18155

4. Glutamate-Ammonia Ligase, EC 6.3.1.2
   ATP + NH3 + L-Glutamate => ADP + Phosphate + L-Glutamine + H+  (cytosol)
   Genes: stes:MG068_00500 or sml:Smlt1580

5. GOGAT, EC 1.4.1.13
   NADP + 2 L-Glutamate <=> NADPH + 2-Oxoglutarate + L-Glutamine + H+  (cytosol)
   Genes: sten:CCR98_00300 or smt:Smal_0064

6. ALT, EC 2.6.1.2
   2-Oxoglutarate + L-Alanine <=> Pyruvate + L-Glutamate  (cytosol)
   Genes: lhk:LHK_02491 or buj:BurJV3_3403

7. Gaba Transaminase, EC 2.6.1.19
   2-Oxoglutarate + GABA <=> 4-Oxobutanoate + L-Glutamate  (cytosol)
   Genes: sml:Smlt1415

8. Glutamate Dehydrogenase 2, EC 1.4.1.3, 1.4.1.4
   H2O + NADP + L-Glutamate <=> NADPH + NH3 + 2-Oxoglutarate + H+  (cytosol)
   Genes: sten:CCR98_00300 or zdf:AN401_08470 or smt:Smal_0064

9. L-Glutamate:NAD+ oxidoreductase (deaminating), EC 1.4.1.2, 1.4.1.3, 1.4.1.4
   H2O + NAD + L-Glutamate <=> NADH + NH3 + 2-Oxoglutarate + H+  (cytosol)
   Genes: buj:BurJV3_2618 or zdf:AN401_08470 or com:CMT41_08700

10. 2-Oxoglutaramate amidohydrolase, EC 3.5.1.-, 3.5.1.111, 3.5.1.3
   2-Oxoglutaramate + H2O <=> NH3 + 2-Oxoglutarate  (cytosol)
   Genes: stes:MG068_13960

11. (S)-1-Pyrroline-5-Carboxylate:Nadp+ Oxidoreductase, EC 1.5.1.12
   2 H2O + NADP + 1-Pyrroline-5-carboxylate <=> NADPH + L-Glutamate + H+  (cytosol)
   Genes: stes:MG068_01565

12. 1-Pyrroline-5-Carboxylate Dehydrogenase, EC 1.5.1.12
   2 H2O + NAD + 1-Pyrroline-5-carboxylate <=> NADH + L-Glutamate + H+  (cytosol)
   Genes: stes:MG068_01565

13. Succinate-Semialdehyde Dehydrogenase (Nad(P)+), EC 1.2.1.16, 1.2.1.79
   H2O + NADP + 4-Oxobutanoate <=> NADPH + Succinate + 2 H+  (cytosol)
   Genes: stes:MG068_06775 or sml:Smlt2230

14. Succinate-semialdehyde dehydrogenase, EC 1.2.1.16, 1.2.1.24
   H2O + NAD + 4-Oxobutanoate <=> NADH + Succinate + 2 H+  (cytosol)
   Genes: stes:MG068_06775 or sml:Smlt2230

15. AS, EC 6.3.5.4
   H2O + ATP + L-Aspartate + L-Glutamine => PPi + AMP + L-Glutamate + 2 H+ + L-Asparagine  (cytosol)
   Genes: sten:CCR98_06805 or buj:BurJV3_2656 or buj:BurJV3_0493

16. ASNN, EC 3.5.1.1, 3.5.1.38
   L-Asparagine + H2O => NH3 + L-Aspartate  (cytosol)
   Genes: oan:Oant_0630 or slau:SLA_1544 or buj:BurJV3_0724 or hht:F506_08165

17. Aspartate Racemase, EC 5.1.1.13
   L-Aspartate <=> D-Aspartate  (cytosol)
   Genes: smz:SMD_2938

18. ARGSS, EC 6.3.4.5
   Citrulline + ATP + L-Aspartate => L-Argininosuccinate + PPi + AMP + 2 H+  (cytosol)
   Genes: sml:Smlt3301

19. 2-(Nomega-L-arginino)succinate arginine-lyase (fumarate-forming), EC 4.3.2.1
   L-Argininosuccinate <=> L-Arginine + Fumarate  (cytosol)
   Genes: sten:CCR98_14140

20. GLUN, EC 3.5.1.2, 3.5.1.38, 6.3.5.4
   H2O + L-Glutamine => NH3 + L-Glutamate  (cytosol)
   Genes: smz:SMD_2000 or para:BTO02_29020 or haxi:HAALTHF_04080n or hht:F506_08165 or smz:SMD_1999

Subsystem: Alanine, aspartate and glutamate metabolism